Cardiolipin Biosynthesis CL(a-13:0/a-21:0/a-21:0/i-15:0) (SMP0044692, PW045596)

Organism: Homo sapiens
Category: Metabolite Pathway / Disease

Reactions:
1. NADH + Dihydroxyacetone phosphate + Hydrogen Ion => NAD + Glycerol 3-phosphate; catalysed by Glycerol-3-phosphate dehydrogenase [NAD(+)], cytoplasmic (GPD1)
2. Anteisotridecanoyl-CoA + Glycerol 3-phosphate => Coenzyme A + LPA(a-13:0/0:0); catalysed by Glycerol-3-phosphate acyltransferase 1, mitochondrial (GPAM)
3. Anteisoheneicosanoyl-CoA + LPA(a-13:0/0:0) => Coenzyme A + PA(a-13:0/a-21:0); catalysed by 1-acyl-sn-glycerol-3-phosphate acyltransferase epsilon (AGPAT5)
4. Cytidine triphosphate + PA(a-13:0/a-21:0) => CDP-DG(a-13:0/a-21:0) + Pyrophosphate; catalysed by Phosphatidate cytidylyltransferase 2 (CDS2); EC 2.7.7.41
5. CDP-DG(a-13:0/a-21:0) + Glycerol 3-phosphate => Cytidine monophosphate + PGP(a-13:0/a-21:0); catalysed by CDP-diacylglycerol--glycerol-3-phosphate 3-phosphatidyltransferase, mitochondrial (PGS1); EC 2.7.8.5
6. PGP(a-13:0/a-21:0) + Water => PG(a-13:0/a-21:0) + Phosphate; catalysed by Phosphatidylglycerophosphatase and protein-tyrosine phosphatase 1 (PTPMT1)
7. PG(a-13:0/a-21:0) + CDP-DG(a-21:0/i-15:0) => Cytidine monophosphate + CL(a-13:0/a-21:0/a-21:0/i-15:0); catalysed by Cardiolipin synthase (CRLS1)

Linked pathways:
Glycolysis via Dihydroxyacetone phosphate

Proteins:
Phosphatidate cytidylyltransferase 2 (CDS2, O95674); Cardiolipin synthase (CRLS1, Q9UJA2); CDP-diacylglycerol--glycerol-3-phosphate 3-phosphatidyltransferase, mitochondrial (PGS1, Q32NB8); Glycerol-3-phosphate acyltransferase 1, mitochondrial (GPAM, Q9HCL2); Glycerol-3-phosphate dehydrogenase [NAD(+)], cytoplasmic (GPD1, P21695); Phosphatidylglycerophosphatase and protein-tyrosine phosphatase 1 (PTPMT1, Q8WUK0); 1-acyl-sn-glycerol-3-phosphate acyltransferase epsilon (AGPAT5, Q9NUQ2)

Metabolites:
Anteisoheneicosanoyl-CoA; Anteisotridecanoyl-CoA; CDP-DG(a-13:0/a-21:0); CDP-DG(a-21:0/i-15:0); CL(a-13:0/a-21:0/a-21:0/i-15:0); Coenzyme A; Cytidine monophosphate; Cytidine triphosphate; Dihydroxyacetone phosphate; Glycerol 3-phosphate; Hydrogen Ion; LPA(a-13:0/0:0); NAD; NADH; PA(a-13:0/a-21:0); PG(a-13:0/a-21:0); PGP(a-13:0/a-21:0); Phosphate; Pyrophosphate; Water

Summary:
Cardiolipin (CL) is an important component of the inner mitochondrial membrane where it constitutes about 20% of the total lipid composition. It is essential for the optimal function of numerous enzymes that are involved in mitochondrial energy metabolism. (Wikipedia) Cardiolipin biosynthesis occurs mainly in the mitochondria, but there also exists an alternative synthesis route for CDP-diacylglycerol that takes place in the endoplasmic reticulum. This second route may supplement this pathway. All membrane-localized enzymes are coloured dark green in the image. First, dihydroxyacetone phosphate (or glycerone phosphate) from glycolysis is used by the cytosolic enzyme glycerol-3-phosphate dehydrogenase [NAD(+)] to synthesize sn-glycerol 3-phosphate. Second, the mitochondrial outer membrane enzyme glycerol-3-phosphate acyltransferase esterifies an acyl-group to the sn-1 position of sn-glycerol 3-phosphate to form 1-acyl-sn-glycerol 3-phosphate (lysophosphatidic acid or LPA). Third, the enzyme 1-acyl-sn-glycerol-3-phosphate acyltransferase converts LPA into phosphatidic acid (PA or 1,2-diacyl-sn-glycerol 3-phosphate) by esterifying an acyl-group to the sn-2 position of the glycerol backbone. PA is then transferred to the inner mitochondrial membrane to continue cardiolipin synthesis. Fourth, magnesium-dependent phosphatidate cytidylyltransferase catalyzes the conversion of PA into CDP-diacylglycerol. Fifth, CDP-diacylglycerol--glycerol-3-phosphate 3-phosphatidyltransferase synthesizes phosphatidylglycerophosphate (PGP). Sixth, phosphatidylglycerophosphatase and protein-tyrosine phosphatase dephosphorylates PGP to form phosphatidylglycerol (PG). Last, cardiolipin synthase catalyzes the synthesis of cardiolipin by transferring a phosphatidyl group from a second CDP-diacylglycerol to PG. It requires a divalent metal cation cofactor. Newly synthesized cardiolipins undergo remodeling, a process carried out by the enzyme tafazzin. A mutated tafazzin gene disrupts this post-synthetic remodeling and causes Barth syndrome (BTHS), an X-linked human disease (PMID: 16973164). BTHS patients seem to lack acyl specificity and consequently, many potential cardiolipin species can exist (PMID: 16226238).

References:
PMID 16678169, PMID 21173190, PMID 22409430, PMID 18238778, PMID 16460752, PMID 24549054, PMID 7772607, PMID 14702039, PMID 17974005